Propanoate metabolism in Escherichia coli 93 0624
Subsystem of AGORA2 Escherichia coli 93 0624, a genome-scale metabolic model of Escherichia coli 93 0624, version 2.01. It holds 17 reactions and 33 genes.

- 2-Hydroxybutyrate + NAD+ <=> 2-Oxobutanoate + H+ + NADH in the cytosol. 2-Hydroxybutyrate:NAD+ Oxidoreductase (EC 1.1.1.27), encoded by EC930624_RS06530.
- 2-Oxobutanoate + CoA => Formate + Propanoyl-CoA in the cytosol. 2-Oxobutanoate formate lyase (EC 2.3.1.54), encoded by (EC930624_RS20040 or EC930624_RS01480 or EC930624_RS19570 or EC930624_RS06295) or EC930624_RS06295.
- H2O + Oxaloacetate + Propanoyl-CoA => 2-methylcitrate(3-) + CoA + H+ in the cytosol. 2-Methylcitrate Synthase (EC 2.3.3.5), encoded by (EC930624_RS03145 or WP_001285908.1) or EC930624_RS01800.
- 2-methylcitrate(3-) => (Z)-but-2-ene-1,2,3-tricarboxylate + H2O in the cytosol. 2-methylcitrate dehydratase (EC 4.2.1.79), encoded by EC930624_RS03150 or WP_001275861.1.
- (Z)-but-2-ene-1,2,3-tricarboxylate + H2O => (2S,3R)-3-hydroxybutane-1,2,3-tricarboxylate in the cytosol. 2-methylisocitrate dehydratase (EC 4.2.1.99), no gene assigned.
- (2S,3R)-3-hydroxybutane-1,2,3-tricarboxylate <=> Pyruvate + Succinate in the cytosol. methylisocitrate lyase (EC 4.1.3.30), encoded by WP_000052205.1 or EC930624_RS03140.
- Malonyl-CoA + Pyruvate <=> Acetyl-CoA + Oxaloacetate in the cytosol. Malonyl CoA pyruvate carboxytransferase, encoded by EC930624_RS10675.
- (S)-methylmalonyl-CoA(5-) + Pyruvate <=> Oxaloacetate + Propanoyl-CoA in the cytosol. S 2 Methyl 3 oxopropanoyl CoA pyruvate carboxyltransferase, encoded by EC930624_RS10675.
- choloyl-CoA(4-) + Propanoyl-CoA <=> 3alpha,7alpha,12alpha-trihydroxy-24-oxo-5beta-cholestan-26-oyl-CoA(4-) + CoA in the cytosol. Propanoyl-CoA:acetyl-CoA C-acyltransferase, encoded by WP_001342766.1 or EC930624_RS03190.
- phosphate + Propanoyl-CoA => CoA + Propanoyl phosphate in the cytosol. Phosphate acetyltransferase (EC 2.3.1.8), encoded by WP_000086722.1 or WP_000582985.1 or EC930624_RS16010.
- ADP + Propanoyl phosphate <=> ATP + Propionate in the cytosol. Propionate kinase (EC 2.7.2.1), encoded by (WP_000095707.1 or EC930624_RS16005 or EC930624_RS06300) or (EC930624_RS06300 or WP_001297162.1) or (WP_001297162.1 or EC930624_RS06300).
- ATP + CoA + Propionate => ADP + phosphate + Propanoyl-CoA in the cytosol. Acetate Coenzyme A Ligase (ADP-Forming) (EC 6.2.1.13), encoded by (EC930624_RS02095 or WP_000078239.1) and EC930624_RS03155.
- ATP + CoA + Propionate => AMP + Propanoyl-CoA + Diphosphate in the cytosol. Acetyl Coenzyme A Synthase (Propionate) (EC 6.2.1.17), encoded by EC930624_RS03155.
- 3-hydroxypropionate + NAD+ <=> H+ + 3-oxopropanoate + NADH in the cytosol. 3-Hydroxypropionate Dehydrogenase (EC 1.1.1.59), encoded by EC930624_RS13855.
- CoA + 3-oxopropanoate + NADP+ <=> H+ + Malonyl-CoA + NADPH in the cytosol. 3-Oxopropanoate:NADP+ oxidoreductase (decarboxylating, CoA-acetylating), encoded by WP_000799956.1 or EC930624_RS12215 or WP_001289165.1.
- Acetoacetate + ATP + CoA => Acetoacetyl-CoA + AMP + Diphosphate in the cytosol. Acetoacetyl Coenzyme A:Acetate Coa-Transferase (EC 6.2.1.16), encoded by (WP_001295492.1 or EC930624_RS0227030) and unknown gene.
- Succinyl-CoA <=> (R)-methylmalonyl-CoA(5-) in the cytosol. Methylmalonyl-CoA mutase (EC 5.4.99.2), encoded by EC930624_RS04775 or WP_000064227.1.

Genes: EC930624_RS06530, EC930624_RS13855, WP_001295492.1, EC930624_RS0227030, EC930624_RS02095, WP_000078239.1, EC930624_RS03155, EC930624_RS10675, EC930624_RS03150, WP_001275861.1, WP_000052205.1, EC930624_RS03140, EC930624_RS03145, WP_001285908.1, EC930624_RS01800, EC930624_RS04775, WP_000064227.1, WP_000799956.1, EC930624_RS12215, WP_001289165.1, EC930624_RS20040, EC930624_RS01480, EC930624_RS19570, EC930624_RS06295, WP_000095707.1, EC930624_RS16005, EC930624_RS06300, WP_001297162.1, WP_001342766.1, EC930624_RS03190, WP_000086722.1, WP_000582985.1, EC930624_RS16010